Path2Models BMID000000142042: Glutathione metabolism
Organism: Streptococcus gallolyticus (strain UCN34)
6 reactions and 5 genes.
The model assigns no subsystems; reactions are grouped by the KEGG pathway of their KEGG reaction, so a group may be only a fragment of its pathway. Arrows are two-way because the pipeline did not curate directions.

- H2O + R-S-Cysteinylglycine <=> S-alkyl-L-cysteine + glycine in the intracellular. R04951 (EC 3.4.11.1, 3.4.11.2, 3.4.11.23, 3.4.13.-), encoded by GALLO_1143.
- H2O + L-cysteinylglycine <=> glycine + L-cysteine zwitterion in the intracellular. L-cysteinylglycine dipeptidase (EC 3.4.11.1, 3.4.11.2, 3.4.11.23, 3.4.13.-, 3.4.13.18, 3.4.13.3), encoded by GALLO_1143.
- H(+) + L-gamma-glutamyl-L-cysteinate(1-) + ADP + phosphate <=> ATP + L-cysteine zwitterion + L-glutamate in the intracellular. L-glutamate:L-cysteine gamma-ligase (ADP-forming) (EC 6.3.2.2), encoded by GALLO_2135.
- CO(2) + 2-oxoglutarate + NADPH <=> NADP(+) + isocitrate(3-) in the intracellular. Isocitrate:NADP+ oxidoreductase (decarboxylating) (EC 1.1.1.42), encoded by GALLO_0709.
- H(+) + glutathione disulfide(2-) + NADPH <=> NADP(+) + 2 glutathione in the intracellular. glutathione:NADP+ oxidoreductase (EC 1.6.4.2, 1.8.1.7), encoded by GALLO_1152.
- hydrogen peroxide + 2 glutathione <=> glutathione disulfide(2-) + 2 H2O in the intracellular. glutathione:hydrogen-peroxide oxidoreductase (EC 1.11.1.9), encoded by GALLO_1517.